Fatty Acid Metabolism in Limosilactobacillus reuteri
Subsystem of Lreu_3c6 (Lactobacillus_reuteri_MM41A_GEM), a genome-scale metabolic model of Limosilactobacillus reuteri. It holds 3 reactions and 1 gene.
The model file names no subsystems; reactions are grouped by the subsystem or pathway that their identifiers have in BiGG, VMH, KEGG or MetaCyc, so a group may be only a fragment of its pathway.

- H2O + Octadecanoyl-ACP (n-C18:0ACP) <-> Acyl carrier protein + H+ + octadecanoate (n-C18:0) in the cytosol. fatty-acyl-ACP hydrolase (EC 3.1.2.14), encoded by LRLP16767_RS08710.
- H2O + Cis Octadec 2 enoyl acyl carrier protein <-> Acyl carrier protein + H+ + octadecenoate (n-C18:1) in the cytosol. fatty-acyl-ACP hydrolase (EC 3.1.2.14), encoded by LRLP16767_RS08710.
- H2O + Octadecynoyl-ACP (n-C18:2ACP) <-> Acyl carrier protein + H+ + octadecynoate (n-C18:2) in the cytosol. fatty-acyl-ACP hydrolase, encoded by LRLP16767_RS08710.